Pathway: Metabolic pathways - Sinocyclocheilus grahami (golden-line barbel) (part 4 of 14)
KEGG pathway sgh01100
Organism: Sinocyclocheilus grahami (golden-line barbel) (Eukaryotes > Animals > Fishes > Cypriniformes)
Genes are placed on KEGG's reference pathway by orthology. The organism may not use every step.

## CMP-Neu5Ac/Neu5Gc biosynthesis, animals, UDP-GlcNAc => CMP-Neu5Ac => CMP-Neu5Gc (module M00955, complete in this genome)
Step 1: UDP-N-acetyl-alpha-D-glucosamine <=> N-Acetyl-D-mannosamine. UDP-N-acetyl-alpha-D-glucosamine + H2O <=> N-Acetyl-D-mannosamine + UDP (R00414, EC 3.2.1.183). Catalysed by bifunctional UDP-N-acetylglucosamine 2-epimerase / N-acetylmannosamine kinase: 107557951, 107576137.
Step 2: N-Acetyl-D-mannosamine <=> N-Acetyl-D-mannosamine 6-phosphate. ATP + N-Acetyl-D-mannosamine <=> ADP + N-Acetyl-D-mannosamine 6-phosphate (R02705, EC 2.7.1.60). Catalysed by bifunctional UDP-N-acetylglucosamine 2-epimerase / N-acetylmannosamine kinase: 107557951, 107576137.
Step 3: N-Acetyl-D-mannosamine 6-phosphate <=> N-Acetylneuraminate 9-phosphate. N-Acetylneuraminate 9-phosphate + Orthophosphate <=> N-Acetyl-D-mannosamine 6-phosphate + Phosphoenolpyruvate + H2O (R04435, EC 2.5.1.56, 2.5.1.57). Catalysed by sialic acid synthase: 107557947, 107566238, nansb (107566239).
Step 4: N-Acetylneuraminate 9-phosphate <=> N-Acetylneuraminate. N-Acetylneuraminate 9-phosphate + H2O <=> N-Acetylneuraminate + Orthophosphate (R01805, EC 3.1.3.29). Catalysed by N-acylneuraminate-9-phosphatase: nanp (107549144), 107586073.
Step 5: N-Acetylneuraminate <=> CMP-N-acetylneuraminate. CTP + N-Acetylneuraminate <=> Diphosphate + CMP-N-acetylneuraminate (R01117, EC 2.7.7.43). Catalysed by N-acylneuraminate/3-deoxy-D-glycero-D-galacto-nononate cytidylyltransferase: 107561146, cmasb (107566237), 107583561, 107587160.
Step 6: CMP-N-acetylneuraminate <=> CMP-N-glycoloylneuraminate. CMP-N-acetylneuraminate + 2 Ferrocytochrome b5 + Oxygen + 2 H+ <=> CMP-N-glycoloylneuraminate + 2 Ferricytochrome b5 + H2O (R01115, EC 1.14.18.2). Catalysed by CMP-N-acetylneuraminate monooxygenase: cmah (107555874), 107590555.

## C19-Steroid hormone biosynthesis, pregnenolone => testosterone => dihydrotestosterone (module M00976, complete in this genome)
Step 1: Pregnenolone <=> 17alpha-Hydroxypregnenolone. Reaction R03783 (cyp17a2, 107588661), as in step 1 of module M00110.
Step 2: 17alpha-Hydroxypregnenolone <=> Dehydroepiandrosterone. Reaction R08517 (cyp17a2, 107588661), as in step 2 of module M00110.
Step 3: Dehydroepiandrosterone <=> Androstenedione. Reaction R01837 (107569293), as in step 3 of module M00110.
Step 4: Androstenedione <=> Testosterone. Testosterone + NAD+ <=> Androstenedione + NADH + H+ (R01836, EC 1.1.1.239). Catalysed by 17beta-estradiol 17-dehydrogenase / 3alpha(17beta)-hydroxysteroid dehydrogenase (NAD+): hsd17b2 (107555707); 17beta-estradiol 17-dehydrogenase / 3alpha(17beta)-hydroxysteroid dehydrogenase (NAD+) / 3-oxoacyl-[acyl-carrier protein] reductase alpha subunit: hsd17b8 (107575377). Alternatively: Testosterone + NADP+ <=> Androstenedione + NADPH + H+ (R01838, EC 1.1.1.64). Catalysed by testosterone 17beta-dehydrogenase (NADP+): 107594530, 107602841.
Step 5: Testosterone <=> Dihydrotestosterone. Dihydrotestosterone + NADP+ <=> Testosterone + NADPH + H+ (R02497, EC 1.3.1.22). Catalysed by 3-oxo-5-alpha-steroid 4-dehydrogenase 1: 107595623; 3-oxo-5-alpha-steroid 4-dehydrogenase 2: 107583229, 107585529, 107602938; 3-oxo-5-alpha-steroid 4-dehydrogenase 3 / polyprenol reductase: srd5a3 (107573990), 107576144, 107601910.

## Urea cycle (module M00029, complete in this genome)
Step 1: Ammonia <=> Carbamoyl phosphate. 2 ATP + Ammonia + CO2 + H2O <=> 2 ADP + Orthophosphate + Carbamoyl phosphate (R00149, EC 6.3.4.16). Catalysed by carbamoyl-phosphate synthase (ammonia): cps1 (107555908).
Step 2: Carbamoyl phosphate + L-Ornithine <=> L-Citrulline. Carbamoyl phosphate + L-Ornithine <=> Orthophosphate + L-Citrulline (R01398, EC 2.1.3.3). Catalysed by ornithine carbamoyltransferase: otc (107555229).
Step 3: L-Citrulline + L-Aspartate <=> N-(L-Arginino)succinate. ATP + L-Citrulline + L-Aspartate <=> AMP + Diphosphate + N-(L-Arginino)succinate (R01954, EC 6.3.4.5). Catalysed by argininosuccinate synthase: 107571632, ass1 (107573939).
Step 4: N-(L-Arginino)succinate <=> L-Arginine + Fumarate. N-(L-Arginino)succinate <=> Fumarate + L-Arginine (R01086, EC 4.3.2.1). Catalysed by argininosuccinate lyase: asl (107570809).
Step 5: L-Arginine <=> L-Ornithine + Urea. L-Arginine + H2O <=> L-Ornithine + Urea (R00551, EC 3.5.3.1). Catalysed by arginase: 107560550, 107577026, 107585519, arg2 (107588582), 107598049.

## Guanine ribonucleotide biosynthesis, IMP => GDP,GTP (module M00050, complete in this genome)
Step 1: IMP <=> Xanthosine 5'-phosphate. IMP + NAD+ + H2O <=> Xanthosine 5'-phosphate + NADH + H+ (R01130, EC 1.1.1.205). Catalysed by IMP dehydrogenase: impdh1b (107553880), 107556494, impdh1a (107559456), 107590397, impdh2 (107591776), 107599814.
Step 2: Xanthosine 5'-phosphate <=> GMP. ATP + Xanthosine 5'-phosphate + Ammonia <=> AMP + Diphosphate + GMP (R01230, EC 6.3.5.2). Catalysed by GMP synthase (glutamine-hydrolysing): gmps (107557175), 107566581. Alternatively: ATP + Xanthosine 5'-phosphate + L-Glutamine + H2O <=> AMP + Diphosphate + GMP + L-Glutamate (R01231, EC 6.3.5.2). Catalysed by GMP synthase (glutamine-hydrolysing): gmps, 107566581.
Step 3: GMP <=> GDP. ATP + GMP <=> ADP + GDP (R00332, EC 2.7.4.8). Catalysed by guanylate kinase: 107548524, 107574785, 107585833, guk1a (107593754).
Step 4: GDP <=> GTP. ATP + GDP <=> ADP + GTP (R00330, EC 2.7.4.6). Catalysed by nucleoside-diphosphate kinase: 107548663, nme4, 107558983, nme6, nme3, nme2b.1, 107574626, 107580790, 107590639; adenylate/nucleoside-diphosphate kinase: ak9.

## Pyrimidine ribonucleotide biosynthesis, UMP => UDP/UTP,CDP/CTP (module M00052, complete in this genome)
Step 1: UMP <=> UDP. ATP + UMP <=> ADP + UDP (R00158, EC 2.7.4.14). Catalysed by UMP-CMP kinase: 107559368, cmpk1 (107593778); UMP-CMP kinase 2, mitochondrial: 107553278, cmpk2 (107563909).
Step 2: UDP <=> UTP. ATP + UDP <=> ADP + UTP (R00156, EC 2.7.4.6). Catalysed by nucleoside-diphosphate kinase: 107548663, nme4, 107558983, nme6, nme3, nme2b.1, 107574626, 107580790, 107590639; adenylate/nucleoside-diphosphate kinase: ak9.
Step 3: UTP <=> CTP. ATP + UTP + Ammonia <=> ADP + Orthophosphate + CTP (R00571, EC 6.3.4.2). Catalysed by CTP synthase: 107566927, ctps1b (107588501), 107595904. Alternatively: ATP + UTP + L-Glutamine + H2O <=> ADP + Orthophosphate + CTP + L-Glutamate (R00573, EC 6.3.4.2). Catalysed by CTP synthase: 107566927, ctps1b, 107595904.
Step 4: CTP <=> CDP. ATP + CDP <=> ADP + CTP (R00570, EC 2.7.4.6). Catalysed by nucleoside-diphosphate kinase: 107548663, nme4, 107558983, nme6, nme3, nme2b.1, 107574626, 107580790, 107590639; adenylate/nucleoside-diphosphate kinase: ak9.

## C1-unit interconversion, eukaryotes (module M00141, complete in this genome)
Step 1: Tetrahydrofolate <=> 5,10-Methylenetetrahydrofolate. 5,10-Methylenetetrahydrofolate + Glycine + H2O <=> Tetrahydrofolate + L-Serine (R00945, EC 2.1.2.1). Catalysed by glycine hydroxymethyltransferase: 107556725, 107558142, shmt1 (107581728).
Step 2: 5,10-Methylenetetrahydrofolate <=> 5,10-Methenyltetrahydrofolate. 5,10-Methylenetetrahydrofolate + NADP+ <=> 5,10-Methenyltetrahydrofolate + NADPH (R01220, EC 1.5.1.5). Catalysed by methylenetetrahydrofolate dehydrogenase (NADP+) / methenyltetrahydrofolate cyclohydrolase / formyltetrahydrofolate synthetase: 107562682, mthfd1b (107571064), mthfd1a (107602204). Alternatively: 5,10-Methylenetetrahydrofolate + NAD+ <=> 5,10-Methenyltetrahydrofolate + NADH (R01218, EC 1.5.1.15). Catalysed by methylenetetrahydrofolate dehydrogenase(NAD+) / 5,10-methenyltetrahydrofolate cyclohydrolase: 107548530, 107556039, 107565988, 107599985.
Step 3: 5,10-Methenyltetrahydrofolate <=> 10-Formyltetrahydrofolate. 5,10-Methenyltetrahydrofolate + H2O <=> 10-Formyltetrahydrofolate + H+ (R01655, EC 3.5.4.9). Catalysed by methylenetetrahydrofolate dehydrogenase (NADP+) / methenyltetrahydrofolate cyclohydrolase / formyltetrahydrofolate synthetase: 107562682, mthfd1b, mthfd1a; methylenetetrahydrofolate dehydrogenase(NAD+) / 5,10-methenyltetrahydrofolate cyclohydrolase: 107548530, 107556039, 107565988, 107599985.
Step 4: 10-Formyltetrahydrofolate <=> Tetrahydrofolate. Tetrahydrofolate + Formate + ATP <=> ADP + Orthophosphate + 10-Formyltetrahydrofolate (R00943, EC 6.3.4.3). Catalysed by methylenetetrahydrofolate dehydrogenase (NADP+) / methenyltetrahydrofolate cyclohydrolase / formyltetrahydrofolate synthetase: 107562682, mthfd1b, mthfd1a; monofunctional C1-tetrahydrofolate synthase, mitochondrial: 107555742, 107556131.

## Catecholamine biosynthesis, tyrosine => dopamine => noradrenaline => adrenaline (module M00042, complete in this genome)
Step 1: L-Tyrosine <=> 3,4-Dihydroxy-L-phenylalanine. L-Tyrosine + Oxygen <=> 3,4-Dihydroxy-L-phenylalanine + H2O (R00731, EC 1.14.18.1). Catalysed by tyrosinase: tyr (107558837). Alternatively: Tetrahydrobiopterin + L-Tyrosine + Oxygen <=> 3,4-Dihydroxy-L-phenylalanine + Dihydrobiopterin + H2O (R01815, EC 1.14.16.2). Catalysed by tyrosine 3-monooxygenase: th (107553859), 107572878, th2 (107587609), 107590157.
Step 2: 3,4-Dihydroxy-L-phenylalanine <=> Dopamine. 3,4-Dihydroxy-L-phenylalanine <=> Dopamine + CO2 (R02080, EC 4.1.1.28). Catalysed by aromatic-L-amino-acid/L-tryptophan decarboxylase: 107551213, 107601670.
Step 3: Dopamine <=> L-Noradrenaline. Dopamine + 2 Ascorbate + Oxygen <=> L-Noradrenaline + 2 Monodehydroascorbate + H2O (R02535, EC 1.14.17.1). Catalysed by dopamine beta-monooxygenase: dbh (107595570), 107597665.
Step 4: L-Noradrenaline <=> L-Adrenaline. S-Adenosyl-L-methionine + L-Noradrenaline <=> S-Adenosyl-L-homocysteine + L-Adrenaline (R02533, EC 2.1.1.28). Catalysed by phenylethanolamine N-methyltransferase: 107571312.

## Coenzyme A biosynthesis, pantothenate => CoA (module M00120, complete in this genome)
Step 1: Pantothenate <=> D-4'-Phosphopantothenate. ATP + Pantothenate <=> ADP + D-4'-Phosphopantothenate (R03018, EC 2.7.1.33). Catalysed by type II pantothenate kinase: pank1a (107553481), pank2 (107567851), 107582531, 107583547, 107584196, pank1b (107594157).
Step 2: D-4'-Phosphopantothenate <=> (R)-4'-Phosphopantothenoyl-L-cysteine. ATP + D-4'-Phosphopantothenate + L-Cysteine <=> AMP + Diphosphate + (R)-4'-Phosphopantothenoyl-L-cysteine (R04230, EC 6.3.2.51). Catalysed by phosphopantothenate---cysteine ligase (ATP): 107551114, 107565714.
Step 3: (R)-4'-Phosphopantothenoyl-L-cysteine <=> Pantetheine 4'-phosphate. (R)-4'-Phosphopantothenoyl-L-cysteine <=> Pantetheine 4'-phosphate + CO2 (R03269, EC 4.1.1.36). Catalysed by phosphopantothenoylcysteine decarboxylase: 107583771, 107597001.
Step 4: Pantetheine 4'-phosphate <=> Dephospho-CoA. ATP + Pantetheine 4'-phosphate <=> Diphosphate + Dephospho-CoA (R03035, EC 2.7.7.3). Catalysed by phosphopantetheine adenylyltransferase / dephospho-CoA kinase: coasy (107554408), coasy (107599685).
Step 5: Dephospho-CoA <=> CoA. ATP + Dephospho-CoA <=> ADP + CoA (R00130, EC 2.7.1.24). Catalysed by dephospho-CoA kinase: 107554516, 107599704; phosphopantetheine adenylyltransferase / dephospho-CoA kinase: coasy.

## Sphingosine biosynthesis (module M00099, complete in this genome)
Step 1: Palmitoyl-CoA <=> 3-Dehydrosphinganine. Palmitoyl-CoA + L-Serine <=> 3-Dehydrosphinganine + CoA + CO2 (R01281, EC 2.3.1.50). Catalysed by serine palmitoyltransferase: 107555295, 107558246, 107560407, sptlc2b (107572124), sptlc2a (107583489), 107585527, 107588289, sptlc3 (107600566).
Step 2: 3-Dehydrosphinganine <=> Sphinganine. Sphinganine + NADP+ <=> 3-Dehydrosphinganine + NADPH + H+ (R02978, EC 1.1.1.102). Catalysed by 3-dehydrosphinganine reductase: kdsr (107559381), 107593837.
Step 3: Sphinganine <=> Dihydroceramide. Acyl-CoA + Sphinganine <=> CoA + Dihydroceramide (R06517, EC 2.3.1.291, 2.3.1.297, 2.3.1.298, 2.3.1.299). Catalysed by sphingoid base N-stearoyltransferase: cers1 (107549387), cers1 (107566364); sphingoid base N-palmitoyltransferase: 107564136, 107566328, 107566751, cers5 (107590873); very-long-chain ceramide synthase: cers4b (107552707), cers2b (107558627), cers4a (107561597), cers2a (107589411), 107596256, 107599505; very-long-chain ceramide synthase / ultra-long-chain ceramide synthase: 107553816, cers3b (107559674), 107562918.
Step 4: Dihydroceramide <=> N-Acylsphingosine. Dihydroceramide + 2 Ferrocytochrome b5 + Oxygen + 2 H+ <=> N-Acylsphingosine + 2 Ferricytochrome b5 + 2 H2O (R06519, EC 1.14.19.17). Catalysed by sphingolipid 4-desaturase/C4-monooxygenase: degs1 (107565896), 107578558, degs2 (107594812).
Step 5: N-Acylsphingosine <=> Sphingosine. N-Acylsphingosine + H2O <=> Fatty acid + Sphingosine (R01494, EC 3.5.1.23). Catalysed by alkaline ceramidase: 107550428, 107559953, 107585930, 107601172; acid ceramidase: 107562924, asah1a (107600182); neutral ceramidase: asah2 (107598655).

## N-glycan precursor trimming (module M00073, complete in this genome)
Step 1: (Glc)3 (GlcNAc)2 (Man)9 (Asn)1 <=> (Glc)2 (GlcNAc)2 (Man)9 (Asn)1. H2O + G00009 <=> beta-D-Glucose + G00171 (R05979, EC 3.2.1.106). Catalysed by mannosyl-oligosaccharide glucosidase: 107551727, 107567052.
Step 2: (Glc)2 (GlcNAc)2 (Man)9 (Asn)1 <=> (Glc)1 (GlcNAc)2 (Man)9 (Asn)1. H2O + G00171 <=> D-Glucose + G00010 (R05980, EC 3.2.1.207). Catalysed by mannosyl-oligosaccharide alpha-1,3-glucosidase: ganaba (107548499), ganabb (107550893), 107556017, 107601512.
Step 3: (Glc)1 (GlcNAc)2 (Man)9 (Asn)1 <=> (GlcNAc)2 (Man)9 (Asn)1. H2O + G00010 <=> D-Glucose + G00011 (R05981, EC 3.2.1.207). Catalysed by mannosyl-oligosaccharide alpha-1,3-glucosidase: ganaba, ganabb, 107556017, 107601512.
Step 4: (GlcNAc)2 (Man)9 (Asn)1 <=> (GlcNAc)2 (Man)8 (Asn)1. H2O + G00011 <=> D-Mannose + G10694 (R06722, EC 3.2.1.209). Catalysed by endoplasmic reticulum Man9GlcNAc2 1,2-alpha-mannosidase: 107548773, man1b1b (107560236), 107587425, man1b1a (107595674).
Step 5: (GlcNAc)2 (Man)8 (Asn)1 <=> (GlcNAc)2 (Man)5 (Asn)1. G10694 + 3 H2O <=> G00012 + 3 D-Mannose (R12479, EC 3.2.1.113). Catalysed by mannosyl-oligosaccharide alpha-1,2-mannosidase: 107549685, 107564091, 107567287, 107569377, 107571284, 107597367, 107601975.

## Keratan sulfate degradation (module M00079, complete in this genome)
Step 1: Keratan sulfate <=> (Gal)2 (GlcNAc)2 (S)3. Reaction R07805. No gene is listed for this step.
Step 2: (Gal)2 (GlcNAc)2 (S)3 <=> (Gal)2 (GlcNAc)2 (S)2. G01945 + H2O <=> G01977 + Sulfate (R07806, EC 3.1.6.4). Catalysed by N-acetylgalactosamine-6-sulfatase: 107561424.
Step 3: (Gal)2 (GlcNAc)2 (S)2 <=> (Gal)1 (GlcNAc)2 (S)2. G01977 + H2O <=> G13073 + D-Galactose (R07807, EC 3.2.1.23). Catalysed by beta-galactosidase: glb1 (107571914).
Step 4: (Gal)1 (GlcNAc)2 (S)2 <=> (Gal)1 (GlcNAc)2 (S)1. G13073 + H2O <=> G13074 + Sulfate (R07808, EC 3.1.6.14). Catalysed by N-acetylglucosamine-6-sulfatase: 107554517, 107579236, 107579806, 107581073, gnsa, 107589010.
Step 5: (Gal)1 (GlcNAc)2 (S)1 <=> (Gal)1 (GlcNAc)1 (S)1. G13074 + H2O <=> G01391 + N-Acetyl-D-glucosamine (R07809, EC 3.2.1.52). Catalysed by hexosaminidase: hexb (107570862), 107595259, hexb (107597942).
Alternative to steps 4-5: (Gal)1 (GlcNAc)2 (S)2 <=> (Gal)1 (GlcNAc)1 (S)1. G13073 + H2O <=> G01391 + N-Acetyl-D-glucosamine 6-sulfate (R07810, EC 3.2.1.52). Catalysed by hexosaminidase: hexb, 107595259.

## Molybdenum cofactor biosynthesis, GTP => molybdenum cofactor (module M00880, complete in this genome)
Step 1: GTP <=> (8S)-3',8-Cyclo-7,8-dihydroguanosine 5'-triphosphate. GTP + S-Adenosyl-L-methionine + Reduced acceptor <=> (8S)-3',8-Cyclo-7,8-dihydroguanosine 5'-triphosphate + 5'-Deoxyadenosine + L-Methionine + Acceptor (R09394, EC 4.1.99.22). Catalysed by GTP 3',8-cyclase / cyclic pyranopterin monophosphate synthase: mocs1 (107566108).
Step 2: (8S)-3',8-Cyclo-7,8-dihydroguanosine 5'-triphosphate <=> Precursor Z. (8S)-3',8-Cyclo-7,8-dihydroguanosine 5'-triphosphate + H2O <=> Precursor Z + Diphosphate (R11372, EC 4.6.1.17). Catalysed by GTP 3',8-cyclase / cyclic pyranopterin monophosphate synthase: mocs1.
Step 3: Precursor Z <=> Molybdopterin. Precursor Z + 2 Thiocarboxy-[sulfur-carrier protein] <=> Molybdopterin + 2 Sulfur-carrier protein (R09395, EC 2.8.1.12). Catalysed by molybdopterin synthase catalytic subunit: 107595575, 107597632.
Step 4: Molybdopterin <=> Adenylated molybdopterin. ATP + Molybdopterin <=> Diphosphate + Adenylated molybdopterin (R09726, EC 2.7.7.75). Catalysed by gephyrin: 107553274, gphnb (107559122), 107568210, 107592801.
Step 5: Adenylated molybdopterin <=> Molybdoenzyme molybdenum cofactor. Adenylated molybdopterin + Molybdate <=> Molybdoenzyme molybdenum cofactor + AMP + H2O (R09735, EC 2.10.1.1). Catalysed by gephyrin: 107553274, gphnb, 107568210, 107592801.

## Guanine ribonucleotide degradation, GMP => Urate (module M00959, complete in this genome)
Step 1: GMP <=> Guanosine. GMP + H2O <=> Guanosine + Orthophosphate (R01227, EC 3.1.3.5). Catalysed by 5'-nucleotidase: 107549276, 107549510, nt5c2l1, 107556379, 107565201, 107567439, 107568788, 107578431, 107585323, 107585516, nt5c1ab, 107588591, 107588705, nt5m, 107602759; 5'-nucleotidase: nt5e, 107562347.
Step 2: Guanosine <=> Guanine. Guanosine + Orthophosphate <=> Guanine + alpha-D-Ribose 1-phosphate (R02147, EC 2.4.2.1). Catalysed by purine-nucleoside phosphorylase: 107549813, 107552735, 107552818, 107556080, 107559547, pnp5a, 107570765, 107574318, 107577913, pnp6, pnp4b; purine-nucleoside/S-methyl-5'-thioadenosine phosphorylase / adenosine deaminase: 107551973, 107561313.
Step 3: Guanine <=> Xanthine. Guanine + H2O <=> Xanthine + Ammonia (R01676, EC 3.5.4.3). Catalysed by guanine deaminase: 107592403, gda (107599912).
Step 4: Xanthine <=> Urate. Reaction R02103 (xdh, 107594783), as in step 7 of module M00958. Alternatively: Reaction R02107 (xdh, 107594783), as in step 7 of module M00958.

## C21-Steroid hormone biosynthesis, progesterone => cortisol/cortisone (module M00109, complete in this genome)
Step 1: Progesterone <=> 17alpha-Hydroxyprogesterone. Progesterone + [Reduced NADPH---hemoprotein reductase] + Oxygen <=> 17alpha-Hydroxyprogesterone + [Oxidized NADPH---hemoprotein reductase] + H2O (R02211, EC 1.14.14.19). Catalysed by steroid 17alpha-monooxygenase / 17alpha-hydroxyprogesterone deacetylase: cyp17a2, 107588661.
Step 2: 17alpha-Hydroxyprogesterone <=> 11-Deoxycortisol. 17alpha-Hydroxyprogesterone + [Reduced NADPH---hemoprotein reductase] + Oxygen <=> 11-Deoxycortisol + [Oxidized NADPH---hemoprotein reductase] + H2O (R03326, EC 1.14.14.16). Catalysed by steroid 21-monooxygenase: cyp21a2 (107596711).
Step 3: 11-Deoxycortisol <=> Cortisol. 11-Deoxycortisol + 2 Reduced ferredoxin + Oxygen + 2 H+ <=> Cortisol + 2 Oxidized ferredoxin + H2O (R02843, EC 1.14.15.4). Catalysed by steroid 11beta-monooxygenase: cyp11c1 (107570796).
Step 4: Cortisol <=> Cortisone. Cortisol + NADP+ <=> Cortisone + NADPH + H+ (R02836, EC 1.1.1.146). Catalysed by corticosteroid 11-beta-dehydrogenase isozyme 1: hsd11b1la (107586454), hsd11b1lb (107596225).

## Thyroid hormone biosynthesis, tyrosine => triiodothyronine/thyroxine (module M00043, complete in this genome)
Step 1: L-Tyrosine <=> 3-Iodo-L-tyrosine. Hydroiodic acid + 3-Iodo-L-tyrosine <=> Iodine + L-Tyrosine (R03539, EC 1.11.1.8). Catalysed by thyroid peroxidase: tpo (107594129).
Step 2: 3-Iodo-L-tyrosine <=> 3,5-Diiodo-L-tyrosine. Hydroiodic acid + 3,5-Diiodo-L-tyrosine <=> 3-Iodo-L-tyrosine + Iodine (R03973, EC 1.11.1.8). Catalysed by thyroid peroxidase: tpo.
Step 3: 3,5-Diiodo-L-tyrosine <=> Triiodothyronine. 3-Iodo-L-tyrosine + 3,5-Diiodo-L-tyrosine + Hydrogen peroxide <=> Triiodothyronine + Dehydroalanine + 2 H2O (R03953, EC 1.11.1.8). Catalysed by thyroid peroxidase: tpo.
Step 4: From the product of step 2: 3,5-Diiodo-L-tyrosine <=> Thyroxine. 2 3,5-Diiodo-L-tyrosine + Hydrogen peroxide <=> Thyroxine + Dehydroalanine + 2 H2O (R03208, EC 1.11.1.8). Catalysed by thyroid peroxidase: tpo.

## Methionine degradation (module M00035, complete in this genome)
Step 1: L-Methionine <=> S-Adenosyl-L-methionine. Reaction R00177 (mat2ab, 107556049, 107562541, 107569395, 107570529, 107570697, mat2al, mat1a, mat2b), as in step 1 of module M00034.
Step 2: S-Adenosyl-L-methionine <=> S-Adenosyl-L-homocysteine. S-Adenosyl-L-methionine + DNA cytosine <=> S-Adenosyl-L-homocysteine + 5-Methylcytosine in DNA (R04858, EC 2.1.1.37). Catalysed by DNA (cytosine-5)-methyltransferase 1: dnmt1 (107587934), 107596844; DNA (cytosine-5)-methyltransferase 3: 107550405, dnmt3aa (107593266), 107594697, 107600869.
Step 3: S-Adenosyl-L-homocysteine <=> L-Homocysteine. S-Adenosyl-L-homocysteine + H2O <=> Adenosine + L-Homocysteine (R00192, EC 3.13.2.1). Catalysed by adenosylhomocysteinase: ahcyl1 (107550485), 107554187, 107554940, 107573985, 107579442, 107583963, ahcyl1 (107591817), 107596784.
Step 4: L-Serine + L-Homocysteine <=> L-Cystathionine. L-Serine + L-Homocysteine <=> L-Cystathionine + H2O (R01290, EC 4.2.1.22). Catalysed by cystathionine beta-synthase: cbsb (107557921), cbsa (107588845).

## Adenine ribonucleotide biosynthesis, IMP => ADP,ATP (module M00049, complete in this genome)
Step 1: IMP <=> N6-(1,2-Dicarboxyethyl)-AMP. GTP + IMP + L-Aspartate <=> GDP + Orthophosphate + N6-(1,2-Dicarboxyethyl)-AMP (R01135, EC 6.3.4.4). Catalysed by adenylosuccinate synthase: adss2l (107548223), 107559408, 107564029, adss1 (107571830), adss2 (107585249), 107587881.
Step 2: N6-(1,2-Dicarboxyethyl)-AMP <=> AMP. N6-(1,2-Dicarboxyethyl)-AMP <=> Fumarate + AMP (R01083, EC 4.3.2.2). Catalysed by adenylosuccinate lyase: adsl, 107585072.
Step 3: AMP => ADP. ATP + AMP <=> 2 ADP (R00127, EC 2.7.4.3). Catalysed by adenylate kinase: 107556371, 107556372, 107556415, ak7a (107560195), ak1 (107562334), 107564491, ak7b (107583627), 107587432, 107590615, 107591174, ak5l (107595531), 107597952, 107598167, 107599844; adenylate kinase: 107592327, 107595020; adenylate/nucleoside-diphosphate kinase: ak9. Alternatively: Nucleoside triphosphate + AMP <=> NDP + ADP (R00333, EC 2.7.4.10). Catalysed by nucleoside-triphosphate--adenylate kinase: ak3 (107558688), 107571236, 107580061.
Step 4: ADP <=> ATP. ATP + NDP <=> ADP + Nucleoside triphosphate (R00331, EC 2.7.4.6). Catalysed by nucleoside-diphosphate kinase: 107548663, nme4, 107558983, nme6, nme3, nme2b.1, 107574626, 107580790, 107590639; adenylate/nucleoside-diphosphate kinase: ak9.

## Inositol phosphate metabolism, PI=> PIP2 => Ins(1,4,5)P3 => Ins(1,3,4,5)P4 (module M00130, complete in this genome)
Step 1: 1-Phosphatidyl-D-myo-inositol <=> 1-Phosphatidyl-1D-myo-inositol 4-phosphate. ATP + 1-Phosphatidyl-D-myo-inositol <=> ADP + 1-Phosphatidyl-1D-myo-inositol 4-phosphate (R03361, EC 2.7.1.67). Catalysed by phosphatidylinositol 4-kinase A: pi4ka (107548966), pi4kab (107559589), 107574565, 107602220; phosphatidylinositol 4-kinase type 2: 107562919, pi4k2b (107565478), pi4k2a (107598488); phosphatidylinositol 4-kinase B: 107556110, pi4kb (107588477).
Step 2: 1-Phosphatidyl-1D-myo-inositol 4-phosphate <=> 1-Phosphatidyl-D-myo-inositol 4,5-bisphosphate. ATP + 1-Phosphatidyl-1D-myo-inositol 4-phosphate <=> ADP + 1-Phosphatidyl-D-myo-inositol 4,5-bisphosphate (R03469, EC 2.7.1.68). Catalysed by 1-phosphatidylinositol-4-phosphate 5-kinase: 107548650, 107552702, pip5k1ba (107558698), 107564860, 107565582, pip5k1bb (107566804), 107592679, 107596257, pip5k1ab (107596688), 107599021, 107599447, 107599553; phosphatidylinositol-4-phosphate 5-kinase-like protein 1: 107587371, 107598405.
Step 3: 1-Phosphatidyl-D-myo-inositol 4,5-bisphosphate <=> D-myo-Inositol 1,4,5-trisphosphate. 1-Phosphatidyl-D-myo-inositol 4,5-bisphosphate + H2O <=> D-myo-Inositol 1,4,5-trisphosphate + 1,2-Diacyl-sn-glycerol (R03435, EC 3.1.4.11). Catalysed by phosphatidylinositol phospholipase C, gamma-1: plcg1 (107557477), 107562619; phosphatidylinositol phospholipase C, delta: 107555902, plcd3b (107561636), 107579600, 107581738, 107584946, plcd1b (107585437), 107586990, 107589883, 107591255, 107591554, 107594128, plcd4b (107596071), 107600964; phosphatidylinositol phospholipase C, beta: 107552868, 107552879, 107557900, 107557901, plcb2 (107560167), 107564330, plcb1l (107564333), 107569311, 107583283, plcb1 (107594127); phosphatidylinositol phospholipase C, gamma-2: plcg2 (107559804), 107587040, 107587041; phosphatidylinositol phospholipase C, epsilon: plce1 (107557325), 107598645; phosphatidylinositol phospholipase C, eta: plch1 (107557155), 107564964, 107569148, plch2a (107595766), 107597244, 107602463.
Step 4: D-myo-Inositol 1,4,5-trisphosphate <=> 1D-myo-Inositol 1,3,4,5-tetrakisphosphate. ATP + D-myo-Inositol 1,4,5-trisphosphate <=> ADP + 1D-myo-Inositol 1,3,4,5-tetrakisphosphate (R03433, EC 2.7.1.127). Catalysed by 1D-myo-inositol-triphosphate 3-kinase: itpkcb (107549272), 107563383, 107589262, 107591683, 107594841, 107596863, 107598056, 107602213.

## Inositol phosphate metabolism, Ins(1,3,4,5)P4 => Ins(1,3,4)P3 => myo-inositol (module M00131, complete in this genome)
Step 1: 1D-myo-Inositol 1,3,4,5-tetrakisphosphate <=> 1D-myo-Inositol 1,3,4-trisphosphate. 1D-myo-Inositol 1,3,4,5-tetrakisphosphate + H2O <=> 1D-myo-Inositol 1,3,4-trisphosphate + Orthophosphate (R03430, EC 3.1.3.56). Catalysed by inositol polyphosphate 5-phosphatase INPP5A: 107548265, 107565107, inpp5a (107571644); inositol polyphosphate 5-phosphatase INPP5J/K: inpp5jb (107548522), 107556011, inpp5kb (107556871), 107562581, inpp5ka (107582245), 107587867, 107592158.
Step 2: 1D-myo-Inositol 1,3,4-trisphosphate <=> D-myo-Inositol 3,4-bisphosphate. 1D-myo-Inositol 1,3,4-trisphosphate + H2O <=> D-myo-Inositol 3,4-bisphosphate + Orthophosphate (R03427, EC 3.1.3.57). Catalysed by inositol polyphosphate 1-phosphatase: inpp1 (107557551), 107562242.
Step 3: D-myo-Inositol 3,4-bisphosphate <=> 1D-myo-Inositol 3-phosphate. D-myo-Inositol 3,4-bisphosphate + H2O <=> 1D-myo-Inositol 3-phosphate + Orthophosphate (R04372, EC 3.1.3.66). Catalysed by inositol polyphosphate-4-phosphatase: 107566790, 107596323, inpp4b (107598548), inpp4aa (107602877).
Step 4: 1D-myo-Inositol 3-phosphate <=> myo-Inositol. 1D-myo-Inositol 3-phosphate + H2O <=> myo-Inositol + Orthophosphate (R01187, EC 3.1.3.25). Catalysed by myo-inositol-1(or 4)-monophosphatase: impa2 (107565698), 107586492, 107602533.

## Glycosaminoglycan biosynthesis, linkage tetrasaccharide (module M00057, complete in this genome)
Step 1: [Protein]-L-serine <=> (Xyl)1 (Ser)1. UDP-D-xylose + [Protein]-L-serine <=> UDP + G00154 (R05925, EC 2.4.2.26). Catalysed by protein xylosyltransferase: 107548721, 107565868, 107567884, 107590574.
Step 2: (Xyl)1 (Ser)1 <=> (Gal)1 (Xyl)1 (Ser)1. UDP-D-galactose + G00154 <=> UDP + G00155 (R05926, EC 2.4.1.133). Catalysed by xylosylprotein 4-beta-galactosyltransferase: 107563605, 107598313.
Step 3: (Gal)1 (Xyl)1 (Ser)1 <=> (Gal)2 (Xyl)1 (Ser)1. UDP-D-galactose + G00155 <=> UDP + G00156 (R05927, EC 2.4.1.134). Catalysed by galactosylxylosylprotein 3-beta-galactosyltransferase: 107555998, 107592565.
Step 4: (Gal)2 (Xyl)1 (Ser)1 <=> (Gal)2 (GlcA)1 (Xyl)1 (Ser)1. UDP-D-glucuronate + G00156 <=> UDP + G00157 (R05928, EC 2.4.1.135). Catalysed by galactosylgalactosylxylosylprotein 3-beta-glucuronosyltransferase 3: 107563076, b3gat3 (107588211).

## Melatonin biosynthesis, animals, tryptophan => serotonin => melatonin (module M00037, complete in this genome)
Step 1: L-Tryptophan <=> 5-Hydroxy-L-tryptophan. Tetrahydrobiopterin + L-Tryptophan + Oxygen <=> 5-Hydroxy-L-tryptophan + Dihydrobiopterin + H2O (R01814, EC 1.14.16.4). Catalysed by tryptophan 5-monooxygenase: 107553080, 107557706, 107559977, 107564603, 107569655, 107583800.
Step 2: 5-Hydroxy-L-tryptophan <=> Serotonin. 5-Hydroxy-L-tryptophan <=> Serotonin + CO2 (R02701, EC 4.1.1.28). Catalysed by aromatic-L-amino-acid/L-tryptophan decarboxylase: 107551213, 107601670.
Step 3: Serotonin <=> N-Acetylserotonin. Acetyl-CoA + Serotonin <=> CoA + N-Acetylserotonin (R02911, EC 2.3.1.87). Catalysed by arylalkylamine N-acetyltransferase: aanat1 (107561337), 107588006, 107596820.
Step 4: N-Acetylserotonin <=> Melatonin. S-Adenosyl-L-methionine + N-Acetylserotonin <=> S-Adenosyl-L-homocysteine + Melatonin (R03130, EC 2.1.1.4). Catalysed by acetylserotonin O-methyltransferase: asmt (107566579), asmt2 (107590930).

## Histidine degradation, histidine => N-formiminoglutamate => glutamate (module M00045, complete in this genome)
Step 1: L-Histidine <=> Urocanate. L-Histidine <=> Urocanate + Ammonia (R01168, EC 4.3.1.3). Catalysed by histidine ammonia-lyase: hal (107559984), 107569695.
Step 2: Urocanate <=> 4-Imidazolone-5-propanoate. 4-Imidazolone-5-propanoate <=> Urocanate + H2O (R02914, EC 4.2.1.49). Catalysed by urocanate hydratase: uroc1 (107585113).
Step 3: 4-Imidazolone-5-propanoate <=> N-Formimino-L-glutamate. 4-Imidazolone-5-propanoate + H2O <=> N-Formimino-L-glutamate (R02288, EC 3.5.2.7). Catalysed by imidazolonepropionase: amdhd1 (107548809).
Step 4: N-Formimino-L-glutamate <=> N-Formyl-L-glutamate. Reaction R02286. No gene is listed for this step.
Step 5: N-Formyl-L-glutamate <=> L-Glutamate. Reaction R00525. No gene is listed for this step.
Alternative to steps 4-5: N-Formimino-L-glutamate <=> L-Glutamate. 5-Formiminotetrahydrofolate + L-Glutamate <=> Tetrahydrofolate + N-Formimino-L-glutamate (R02287, EC 2.1.2.5). Catalysed by glutamate formiminotransferase / formiminotetrahydrofolate cyclodeaminase: ftcd (107586964).

## Glycine cleavage system (module M00621, complete in this genome)
Step 1: Glycine + Lipoylprotein <=> [Protein]-S8-aminomethyldihydrolipoyllysine + CO2 (R03425, EC 1.4.4.2). Catalysed by glycine cleavage system P protein (glycine dehydrogenase): gldc (107567133).
Step 2: [Protein]-S8-aminomethyldihydrolipoyllysine + Tetrahydrofolate <=> Dihydrolipoylprotein + 5,10-Methylenetetrahydrofolate + Ammonia (R04125, EC 2.1.2.10). Catalysed by glycine cleavage system T protein (aminomethyltransferase): 107556472, amt (107591786).
Step 3: Dihydrolipoylprotein <=> Lipoylprotein. Dihydrolipoylprotein + NAD+ <=> Lipoylprotein + NADH + H+ (R03815, EC 1.8.1.4). Catalysed by dihydrolipoyl dehydrogenase: 107575708, 107576250, 107598889.
Step 4: From the substrate of step 2: Glycine + Tetrahydrofolate <=> Ammonia + 5,10-Methylenetetrahydrofolate. Glycine + Tetrahydrofolate + NAD+ <=> 5,10-Methylenetetrahydrofolate + Ammonia + CO2 + NADH + H+ (R01221, EC 1.4.1.27). Catalysed by glycine cleavage system P protein (glycine dehydrogenase): gldc; dihydrolipoyl dehydrogenase: 107575708, 107576250, 107598889; glycine cleavage system T protein (aminomethyltransferase): 107556472, amt; glycine cleavage system H protein: 107552984, 107564915, 107584745, 107600162.

## Galactose degradation, Leloir pathway, galactose => alpha-D-glucose-1P (module M00632, complete in this genome)
Step 1: D-Galactose <=> alpha-D-Galactose (R10619, EC 5.1.3.3). Catalysed by aldose 1-epimerase: galm (107586487).
Step 2: alpha-D-Galactose <=> alpha-D-Galactose 1-phosphate. ATP + alpha-D-Galactose <=> ADP + alpha-D-Galactose 1-phosphate (R01092, EC 2.7.1.6). Catalysed by galactokinase: galk1 (107565784), 107581646.
Step 3: alpha-D-Galactose 1-phosphate + UDP-glucose <=> UDP-alpha-D-galactose + D-Glucose 1-phosphate. UDP-glucose + alpha-D-Galactose 1-phosphate <=> D-Glucose 1-phosphate + UDP-alpha-D-galactose (R00955, EC 2.7.7.12). Catalysed by UDPglucose--hexose-1-phosphate uridylyltransferase: 107554847.
Step 4: UDP-alpha-D-galactose <=> UDP-glucose. UDP-glucose <=> UDP-alpha-D-galactose (R00291, EC 5.1.3.2). Catalysed by UDP-glucose 4-epimerase: 107583106, gale (107583591).

## Sulfoglycolipids biosynthesis, ceramide/1-alkyl-2-acylglycerol => sulfatide/seminolipid (module M00067, complete in this genome)
Step 1: N-Acylsphingosine <=> Galactosylceramide. UDP-alpha-D-galactose + N-Acylsphingosine <=> UDP + Galactosylceramide (R01500, EC 2.4.1.47). Catalysed by ceramide galactosyltransferase: ugt8 (107548345), 107591551.
Step 2: Galactosylceramide <=> Sulfatide. 3'-Phosphoadenylyl sulfate + Galactosylceramide <=> Adenosine 3',5'-bisphosphate + Sulfatide (R04017, EC 2.8.2.11). Catalysed by galactosylceramide sulfotransferase: 107567216, gal3st1b (107568584), gal3st1a (107599647).
Step 3: New starting compound: 1-Alkyl-2-acylglycerol <=> Galactosyl-1-alkyl-2-acylglycerol. 1-Alkyl-2-acylglycerol + UDP-alpha-D-galactose <=> Galactosyl-1-alkyl-2-acylglycerol + UDP (R10804, EC 2.4.1.47). Catalysed by ceramide galactosyltransferase: ugt8, 107591551.
Step 4: Galactosyl-1-alkyl-2-acylglycerol <=> Seminolipid. 3'-Phosphoadenylyl sulfate + Galactosyl-1-alkyl-2-acylglycerol <=> Adenosine 3',5'-bisphosphate + Seminolipid (R10805, EC 2.8.2.11). Catalysed by galactosylceramide sulfotransferase: 107567216, gal3st1b, gal3st1a.

## Dermatan sulfate degradation (module M00076, complete in this genome)
Step 1: Dermatan sulfate <=> (GalNAc)2 (GlcA)1 (LIdoA)1 (S)3. Reaction R07820. No gene is listed for this step.
Step 2: (GalNAc)2 (GlcA)1 (LIdoA)1 (S)3 <=> (GalNAc)2 (GlcA)1 (LIdoA)1 (S)2. G13041 + H2O <=> G13042 + Sulfate (R07821, EC 3.1.6.13). Catalysed by iduronate 2-sulfatase: 107588358.
Step 3: (GalNAc)2 (GlcA)1 (LIdoA)1 (S)2 <=> (GalNAc)2 (GlcA)1 (S)2. G13042 + H2O <=> G12336 + L-Iduronic acid (R07822, EC 3.2.1.76). Catalysed by L-iduronidase: idua.
Step 4: (GalNAc)2 (GlcA)1 (S)2 <=> (GalNAc)2 (GlcA)1 (S)1. G12336 + H2O <=> G13043 + Sulfate (R07823, EC 3.1.6.12). Catalysed by arylsulfatase B: arsb (107574102).
